BT (cumbof/muODE): NAD de novo biosynthesis III
Organism: an organism or community that the file does not name
6 reactions and 4 genes.

reaction | equation | compartment | EC | gene rule | PMID
rxn00105_c0: ATP:nicotinamide-nucleotide adenylyltransferase | ATP + Nicotinamide ribonucleotide <=> NAD + PPi | cytosol | 2.7.7.18 | CP092641_1_4757 | -
rxn02988_c0: glycerone phosphate:iminosuccinate alkyltransferase (cyclizing) | Iminoaspartate + Glycerone-phosphate => 2 H2O + Phosphate + Quinolinate | cytosol | 2.5.1.72 | CP092641_1_1040 | -
rxn02402_c0: Nicotinate-nucleotide:pyrophosphate phosphoribosyltransferase (carboxylating) | H+ + PRPP + Quinolinate => CO2 + PPi + Nicotinate ribonucleotide | cytosol | 2.4.2.19 | CP092641_1_4295 | -
rxn02155_c0: ATP:nicotinamide-nucleotide adenylyltransferase | ATP + Nicotinate ribonucleotide <=> PPi + Deamido-NAD | cytosol | 2.7.7.18 | CP092641_1_4757 | -
rxn00138_c0: deamido-NAD+:ammonia ligase (AMP-forming) | ATP + NH3 + Deamido-NAD => 2 H+ + NAD + AMP + PPi | cytosol | 6.3.5.1 | CP092641_1_2917 | -
rxn00190_c0: Deamido-NAD+:L-glutamine amido-ligase (AMP-forming) | H2O + ATP + L-Glutamine + Deamido-NAD => 2 H+ + NAD + AMP + L-Glutamate + PPi | cytosol | 6.3.5.1 | CP092641_1_2917 | -